Fructose and mannose metabolism in Acinetobacter baumannii strain 470.2912
Subsystem of iCN718 strain model 470.2912, a genome-scale metabolic model of Acinetobacter baumannii strain 470.2912. It holds 6 reactions and 16 genes.

1. Fructose-1-phosphate kinase (FRUK), EC 2.7.1.56
   ATP C10H12N5O13P3 + D-Fructose 1-phosphate => ADP C10H12N5O10P2 + D-Fructose 1,6-bisphosphate + H+  (cytosol)
   Genes: ABAYE1613

2. D Fructose 1 phosphate D glyceraldehyde 3 phosphate lyase (FBA2), EC 4.1.2.13
   D-Fructose 1-phosphate => Dihydroxyacetone phosphate + D-Glyceraldehyde  (cytosol)
   Genes: ABAYE2088

3. L-fuculose 1-phosphate aldolase (FCLPA), EC 4.1.2.17
   L-Fuculose 1-phosphate <=> Dihydroxyacetone phosphate + L-Lactaldehyde  (cytosol)
   Genes: ABAYE3670

4. Phosphomannomutase (PMANM), EC 5.4.2.8
   D-Mannose 1-phosphate <=> D-Mannose 6-phosphate  (cytosol)
   Genes: ABAYE2928 or ABAYE3800

5. Mannose-6-phosphate isomerase (MAN6PI), EC 5.3.1.8
   D-Mannose 6-phosphate <=> D-Fructose 6-phosphate  (cytosol)

6. L-sorbosone dehydrogenase (SBDH)
   NADP+ + D-Sorbitol 6-phosphate <=> H+ + NADPH + Sorbose 1-phosphate  (cytosol)
   Genes: ABAYE0043 or ABAYE0109 or ABAYE0479 or ABAYE1356 or ABAYE2589 or ABAYE2607 or ABAYE2613 or ABAYE2618 or ABAYE2845 or ABAYE3187 or ABAYE3378